Path2Models BMID000000140619: Reactions with no subsystem (part 3 of 7)
Organism: Bacillus cereus F837/76
830 reactions and 628 genes.

- a cis-delta11-3-oxo-C30:1-[acp] + CO(2) + holo-[acyl-carrier protein] <=> a cis-delta9-C28:1-[acp] + a malonyl-[acp] in the intracellular. MNXR64020_i (EC 2.3.1.41), no gene assigned.
- a cis-delta17-C36:1-[acp] + a malonyl-[acp] <=> a cis-delta19-3-oxo-C38:1-[acp] + CO(2) + holo-[acyl-carrier protein] in the intracellular. MNXR64009_i (EC 2.3.1.41), no gene assigned.
- H(+) + a cis-delta19-3-oxo-C38:1-[acp] + NADPH <=> a cis-delta19-3-hydroxyC38:1-[acp] + NADP(+) in the intracellular. MNXR64012_i (EC 1.1.1.100), encoded by MetaCyc_GHGC_208_MONOMER or MetaCyc_GHGC_1810_MONOMER or MetaCyc_GHGC_1930_MONOMER or MetaCyc_GHGC_2333_MONOMER or MetaCyc_GHGC_2719_MONOMER or MetaCyc_GHGC_3524_MONOMER or MetaCyc_GHGC_3757_MONOMER or MetaCyc_GHGC_3824_MONOMER or MetaCyc_GHGC_3825_MONOMER or MetaCyc_GHGC_3995_MONOMER or MetaCyc_GHGC_4638_MONOMER.
- H(+) + a cis,cis-delta17,29-3-oxo-C48:2-[acp] + NADPH <=> a cis,cis-delta17,29-3-hydroxyC48:2-[acp] + NADP(+) in the intracellular. MNXR64079_i (EC 1.1.1.100), encoded by MetaCyc_GHGC_208_MONOMER or MetaCyc_GHGC_1810_MONOMER or MetaCyc_GHGC_1930_MONOMER or MetaCyc_GHGC_2333_MONOMER or MetaCyc_GHGC_2719_MONOMER or MetaCyc_GHGC_3524_MONOMER or MetaCyc_GHGC_3757_MONOMER or MetaCyc_GHGC_3824_MONOMER or MetaCyc_GHGC_3825_MONOMER or MetaCyc_GHGC_3995_MONOMER or MetaCyc_GHGC_4638_MONOMER.
- H(+) + (S)-2-hydroxy-2-ethyl-3-oxobutanoate + NADPH <=> (2R,3R)-2,3-dihydroxy-3-methylpentanoate + NADP(+) in the intracellular. MNXR3146_i (EC 1.1.1.86), encoded by MetaCyc_GHGC_1417_MONOMER.
- H(+) + a cis-delta11-3-oxo-C30:1-[acp] + NADPH <=> a cis-delta11-3-hydroxyC30:1-[acp] + NADP(+) in the intracellular. MNXR64021_i (EC 1.1.1.100), encoded by MetaCyc_GHGC_208_MONOMER or MetaCyc_GHGC_1810_MONOMER or MetaCyc_GHGC_1930_MONOMER or MetaCyc_GHGC_2333_MONOMER or MetaCyc_GHGC_2719_MONOMER or MetaCyc_GHGC_3524_MONOMER or MetaCyc_GHGC_3757_MONOMER or MetaCyc_GHGC_3824_MONOMER or MetaCyc_GHGC_3825_MONOMER or MetaCyc_GHGC_3995_MONOMER or MetaCyc_GHGC_4638_MONOMER.
- H(+) + a cis,cis-delta13,25-3-oxo-C44:2-[acp] + NADPH <=> a cis,cis-delta13,25-3-hydroxyC44:2-[acp] + NADP(+) in the intracellular. MNXR64031_i (EC 1.1.1.100), encoded by MetaCyc_GHGC_208_MONOMER or MetaCyc_GHGC_1810_MONOMER or MetaCyc_GHGC_1930_MONOMER or MetaCyc_GHGC_2333_MONOMER or MetaCyc_GHGC_2719_MONOMER or MetaCyc_GHGC_3524_MONOMER or MetaCyc_GHGC_3757_MONOMER or MetaCyc_GHGC_3824_MONOMER or MetaCyc_GHGC_3825_MONOMER or MetaCyc_GHGC_3995_MONOMER or MetaCyc_GHGC_4638_MONOMER.
- 2 H(+) + 4-(dimethylamino)azobenzene + 2 NADPH <=> N,N-dimethyl-1,4-phenylenediamine + 2 NADP(+) + aniline in the intracellular. N,N-dimethyl-1,4-phenylenediamine, aniline:NADP+ oxidoreductase (EC 1.7.1.6), encoded by MetaCyc_GHGC_2281_MONOMER.
- H(+) + 3alpha,12alpha-dihydroxy-7-oxo-5beta-cholanate + NADPH <=> 7-epicholate + NADP(+) in the intracellular. MNXR9994_i (EC 1.1.1.201), no gene assigned.
- H(+) + a 3-oxo-cis-vaccenoyl-[acp] + NADPH <=> a (R)-3-hydroxy-cis-vaccenoyl-[acp] + NADP(+) in the intracellular. MNXR23892_i (EC 1.1.1.100), encoded by MetaCyc_GHGC_208_MONOMER or MetaCyc_GHGC_1810_MONOMER or MetaCyc_GHGC_1930_MONOMER or MetaCyc_GHGC_2333_MONOMER or MetaCyc_GHGC_2719_MONOMER or MetaCyc_GHGC_3524_MONOMER or MetaCyc_GHGC_3757_MONOMER or MetaCyc_GHGC_3824_MONOMER or MetaCyc_GHGC_3825_MONOMER or MetaCyc_GHGC_3995_MONOMER or MetaCyc_GHGC_4638_MONOMER.
- a (R)-3-hydroxy-cis-vaccenoyl-[acp] <=> a cis-vaccen-2-enoyl-[acp] + H2O in the intracellular. MNXR23893_i (EC 4.2.1.59), no gene assigned.
- H(+) + 3alpha,7alpha-dihydroxy-12-oxo-5beta-cholanate + NADPH <=> 3alpha,7alpha,12beta-trihydroxy-5beta-cholanate + NADP(+) in the intracellular. 12beta-hydroxysteroid:NADP+ 12-oxidoreductase (EC 1.1.1.238), no gene assigned.
- H(+) + 3alpha,7alpha-dihydroxy-12-oxo-5beta-cholanate + NADPH <=> cholate + NADP(+) in the intracellular. 3alpha,7alpha,12alpha-trihydroxy-5beta-cholanate:NADP+ 12-oxidoreductase (EC 1.1.1.176), no gene assigned.
- H(+) + NADH(2-) + 3-dehydrocholate <=> cholate + NAD(+) in the intracellular. MNXR21502_i (EC 1.1.1.-), no gene assigned.
- H(+) + NADH(2-) + 3alpha,12alpha-dihydroxy-7-oxo-5beta-cholanate <=> cholate + NAD(+) in the intracellular. 3alpha,7alpha,12alpha-Trihydroxy-5beta-cholanate:NAD+ 7-oxidoreductase (EC 1.1.1.159), encoded by MetaCyc_GHGC_3524_MONOMER.
- H(+) + NADH(2-) + a trans oct-2-enoyl-[acp] <=> an octanoyl-[acp] + NAD(+) in the intracellular. MNXR23950_i (EC 1.3.1.9), encoded by MetaCyc_GHGC_1225_MONOMER.
- H(+) + NADH(2-) + 2-methylacetoacetyl-CoA(4-) <=> 2-methyl-3-hydroxybutyryl-CoA + NAD(+) in the intracellular. MNXR61443_i (EC 1.1.1.178), encoded by MetaCyc_GHGC_3424_MONOMER.
- H2O + 2-methylbut-2-enoyl-CoA <=> 2-methyl-3-hydroxybutyryl-CoA in the intracellular. MNXR64201_i (EC 4.2.1.17), encoded by MetaCyc_GHGC_2897_MONOMER or MetaCyc_GHGC_3476_MONOMER or MetaCyc_GHGC_4528_MONOMER or MetaCyc_GHGC_5026_MONOMER.
- H(+) + NADH(2-) + a trans hexadecenoyl-[acp] <=> a palmitoyl-[acp] + NAD(+) in the intracellular. MNXR23954_i (EC 1.3.1.9), encoded by MetaCyc_GHGC_1225_MONOMER.
- H2O + a palmitoyl-[acp] <=> H(+) + palmitate + holo-[acyl-carrier protein] in the intracellular. MNXR37887_i (EC 3.1.2.14), no gene assigned.
- a cis-delta15-C34:1-[acp] + a malonyl-[acp] <=> a cis-delta17-3-oxo-C36:1-[acp] + CO(2) + holo-[acyl-carrier protein] in the intracellular. MNXR64084_i (EC 2.3.1.41), no gene assigned.
- H(+) + a cis-delta17-3-oxo-C36:1-[acp] + NADPH <=> a cis-delta17-3-hydroxyC36:1-[acp] + NADP(+) in the intracellular. MNXR64086_i (EC 1.1.1.100), encoded by MetaCyc_GHGC_208_MONOMER or MetaCyc_GHGC_1810_MONOMER or MetaCyc_GHGC_1930_MONOMER or MetaCyc_GHGC_2333_MONOMER or MetaCyc_GHGC_2719_MONOMER or MetaCyc_GHGC_3524_MONOMER or MetaCyc_GHGC_3757_MONOMER or MetaCyc_GHGC_3824_MONOMER or MetaCyc_GHGC_3825_MONOMER or MetaCyc_GHGC_3995_MONOMER or MetaCyc_GHGC_4638_MONOMER.
- H(+) + a 3-oxo-cis-Δ7-tetradecenoyl-[acp] + NADPH <=> a 3R-hydroxy cis Δ7-tetradecenoyl-[acp] + NADP(+) in the intracellular. MNXR20965_i (EC 1.1.1.100), encoded by MetaCyc_GHGC_208_MONOMER or MetaCyc_GHGC_1810_MONOMER or MetaCyc_GHGC_1930_MONOMER or MetaCyc_GHGC_2333_MONOMER or MetaCyc_GHGC_2719_MONOMER or MetaCyc_GHGC_3524_MONOMER or MetaCyc_GHGC_3757_MONOMER or MetaCyc_GHGC_3824_MONOMER or MetaCyc_GHGC_3825_MONOMER or MetaCyc_GHGC_3995_MONOMER or MetaCyc_GHGC_4638_MONOMER.
- a 3R-hydroxy cis Δ7-tetradecenoyl-[acp] <=> a trans-Δ3-cis-Δ7-tetradecenoyl-[acp] + H2O in the intracellular. MNXR20966_i (EC 4.2.1.59), no gene assigned.
- H(+) + 3-oxo-3-phenylpropionyl-CoA + NADPH <=> 3-hydroxy-3-phenylpropionyl-CoA + NADP(+) in the intracellular. MNXR63197_i, no gene assigned.
- H2O + (E)-cinnamoyl-CoA(4-) <=> 3-hydroxy-3-phenylpropionyl-CoA in the intracellular. MNXR22491_i, no gene assigned.
- H(+) + NADH(2-) + 3-oxo-3-phenylpropionyl-CoA <=> 3-hydroxy-3-phenylpropionyl-CoA + NAD(+) in the intracellular. MNXR62092_i, no gene assigned.
- H(+) + NADH(2-) + a trans-Δ2-decenoyl-[acp] <=> a decanoyl-[acp] + NAD(+) in the intracellular. MNXR23951_i (EC 1.3.1.9), encoded by MetaCyc_GHGC_1225_MONOMER.
- CoA + (S)-3-methyl-2-oxovalerate + NAD(+) <=> NADH(2-) + CO(2) + 2-methylbutanoyl-CoA in the intracellular. (S)-3-methyl-2-oxopentanoate:NAD+ 2-oxidoreductase (CoA-methylbutanoylating) (EC 1.2.1.-, 1.2.1.25), encoded by MetaCyc_GHGC_3944_MONOMER.
- an oxidized electron-transfer flavoprotein + 2-methylbutanoyl-CoA <=> a reduced electron-transfer flavoprotein + 2-methylbut-2-enoyl-CoA in the intracellular. MNXR36760_i (EC 1.3.8.5), no gene assigned.
- crotonoyl-CoA(4-) + a reduced electron-transfer flavoprotein <=> an oxidized electron-transfer flavoprotein + butanoyl-CoA in the intracellular. MNXR20180_i (EC 1.3.8.1), encoded by MetaCyc_GHGC_2343_MONOMER or MetaCyc_GHGC_3019_MONOMER or MetaCyc_GHGC_5024_MONOMER or MetaCyc_GHGC_5363_MONOMER or MetaCyc_GHGC_5364_MONOMER.
- an oxidized electron-transfer flavoprotein + a 2,3,4-saturated fatty acyl CoA <=> a reduced electron-transfer flavoprotein + a trans-2-enoyl-CoA in the intracellular. MNXR61857_i (EC 1.3.8.-), no gene assigned.
- an oxidized electron-transfer flavoprotein + isovaleryl-CoA <=> a reduced electron-transfer flavoprotein + 3-methylcrotonyl-CoA in the intracellular. MNXR63858_i (EC 1.3.8.4), encoded by MetaCyc_GHGC_2550_MONOMER.
- a cis-3-enoyl-CoA <=> a trans-2-enoyl-CoA in the intracellular. MNXR20332_i (EC 5.3.3.8), encoded by MetaCyc_GHGC_5365_MONOMER.
- H(+) + NADPH + a trans-2,trans-4-dienoyl-CoA <=> a trans-2-enoyl-CoA + NADP(+) in the intracellular. MNXR22990_i (EC 1.3.1.34), encoded by MetaCyc_GHGC_3619_MONOMER.
- H(+) + a cis,cis-delta11,29-3-oxo-C48:2-[acp] + NADPH <=> a cis,cis-delta11,29-3-hydroxy C48:2-[acp] + NADP(+) in the intracellular. MNXR64085_i (EC 1.1.1.100), encoded by MetaCyc_GHGC_208_MONOMER or MetaCyc_GHGC_1810_MONOMER or MetaCyc_GHGC_1930_MONOMER or MetaCyc_GHGC_2333_MONOMER or MetaCyc_GHGC_2719_MONOMER or MetaCyc_GHGC_3524_MONOMER or MetaCyc_GHGC_3757_MONOMER or MetaCyc_GHGC_3824_MONOMER or MetaCyc_GHGC_3825_MONOMER or MetaCyc_GHGC_3995_MONOMER or MetaCyc_GHGC_4638_MONOMER.
- H(+) + benzoyl-CoA + dioxygen + NADPH <=> 3-hydroxybenzoyl-CoA(4-) + H2O + NADP(+) in the intracellular. benzoyl-CoA,NADPH:oxygen oxidoreductase (3-hydroxylating) (EC 1.14.13.58), no gene assigned.
- H(+) + 3-hydroxybenzoyl-CoA(4-) + dioxygen <=> CoA + 2,5-dihydroxybenzoate in the intracellular. MNXR20711_i, no gene assigned.
- H(+) + a cis,cis-delta21,39-3-oxo-C58:2-[acp] + NADPH <=> a cis,cis-delta21,39-3-hydroxyC58:2-[acp] + NADP(+) in the intracellular. MNXR64074_i (EC 1.1.1.100), encoded by MetaCyc_GHGC_208_MONOMER or MetaCyc_GHGC_1810_MONOMER or MetaCyc_GHGC_1930_MONOMER or MetaCyc_GHGC_2333_MONOMER or MetaCyc_GHGC_2719_MONOMER or MetaCyc_GHGC_3524_MONOMER or MetaCyc_GHGC_3757_MONOMER or MetaCyc_GHGC_3824_MONOMER or MetaCyc_GHGC_3825_MONOMER or MetaCyc_GHGC_3995_MONOMER or MetaCyc_GHGC_4638_MONOMER.
- H(+) + a cis,cis-delta7,19-3-oxo-C38:2-[acp] + NADPH <=> a cis,cis-delta7,19-3-hydroxyC38:2-[acp] + NADP(+) in the intracellular. MNXR64040_i (EC 1.1.1.100), encoded by MetaCyc_GHGC_208_MONOMER or MetaCyc_GHGC_1810_MONOMER or MetaCyc_GHGC_1930_MONOMER or MetaCyc_GHGC_2333_MONOMER or MetaCyc_GHGC_2719_MONOMER or MetaCyc_GHGC_3524_MONOMER or MetaCyc_GHGC_3757_MONOMER or MetaCyc_GHGC_3824_MONOMER or MetaCyc_GHGC_3825_MONOMER or MetaCyc_GHGC_3995_MONOMER or MetaCyc_GHGC_4638_MONOMER.
- H(+) + a 3-oxo-pimelyl-[acp] methyl ester + NADPH <=> a 3R-hydroxypimelyl-[acp] methyl ester + NADP(+) in the intracellular. MNXR21510_i (EC 1.1.1.100), encoded by MetaCyc_GHGC_208_MONOMER or MetaCyc_GHGC_1810_MONOMER or MetaCyc_GHGC_1930_MONOMER or MetaCyc_GHGC_2333_MONOMER or MetaCyc_GHGC_2719_MONOMER or MetaCyc_GHGC_3524_MONOMER or MetaCyc_GHGC_3757_MONOMER or MetaCyc_GHGC_3824_MONOMER or MetaCyc_GHGC_3825_MONOMER or MetaCyc_GHGC_3995_MONOMER or MetaCyc_GHGC_4638_MONOMER.
- a 3R-hydroxypimelyl-[acp] methyl ester <=> an enoylpimelyl-[acp] methyl ester + H2O in the intracellular. MNXR21511_i (EC 4.2.1.59), no gene assigned.
- H(+) + a cis,cis-delta19,31-3-oxo-C50:2-[acp] + NADPH <=> a cis,cis-delta19,31-3-hydroxyC50:2-[acp] + NADP(+) in the intracellular. MNXR64091_i (EC 1.1.1.100), encoded by MetaCyc_GHGC_208_MONOMER or MetaCyc_GHGC_1810_MONOMER or MetaCyc_GHGC_1930_MONOMER or MetaCyc_GHGC_2333_MONOMER or MetaCyc_GHGC_2719_MONOMER or MetaCyc_GHGC_3524_MONOMER or MetaCyc_GHGC_3757_MONOMER or MetaCyc_GHGC_3824_MONOMER or MetaCyc_GHGC_3825_MONOMER or MetaCyc_GHGC_3995_MONOMER or MetaCyc_GHGC_4638_MONOMER.
- NADPH + a 3-oxo-behenoyl-[acp] <=> NADP(+) + a (R)-3-hydroxybehenoyl-[acp] in the intracellular. MNXR24442_i (EC 1.1.1.100), encoded by MetaCyc_GHGC_208_MONOMER or MetaCyc_GHGC_1810_MONOMER or MetaCyc_GHGC_1930_MONOMER or MetaCyc_GHGC_2333_MONOMER or MetaCyc_GHGC_2719_MONOMER or MetaCyc_GHGC_3524_MONOMER or MetaCyc_GHGC_3757_MONOMER or MetaCyc_GHGC_3824_MONOMER or MetaCyc_GHGC_3825_MONOMER or MetaCyc_GHGC_3995_MONOMER or MetaCyc_GHGC_4638_MONOMER.
- H2O + a trans-docos-2-enoyl-[acp] <=> a (R)-3-hydroxybehenoyl-[acp] in the intracellular. MNXR24505_i (EC 4.2.1.-), no gene assigned.
- H(+) + a cis,cis-delta5,23-3-oxo-C42:2-[acp] + NADPH <=> a cis,cis-delta5,23-3-hydroxyC42:2-[acp] + NADP(+) in the intracellular. MNXR64024_i (EC 1.1.1.100), encoded by MetaCyc_GHGC_208_MONOMER or MetaCyc_GHGC_1810_MONOMER or MetaCyc_GHGC_1930_MONOMER or MetaCyc_GHGC_2333_MONOMER or MetaCyc_GHGC_2719_MONOMER or MetaCyc_GHGC_3524_MONOMER or MetaCyc_GHGC_3757_MONOMER or MetaCyc_GHGC_3824_MONOMER or MetaCyc_GHGC_3825_MONOMER or MetaCyc_GHGC_3995_MONOMER or MetaCyc_GHGC_4638_MONOMER.
- H(+) + a cis,cis-delta15,33-3-oxo-C52:2-[acp] + NADPH <=> a cis,cis-delta15,33-3-hydroxy C52:2-[acp] + NADP(+) in the intracellular. MNXR64017_i (EC 1.1.1.100), encoded by MetaCyc_GHGC_208_MONOMER or MetaCyc_GHGC_1810_MONOMER or MetaCyc_GHGC_1930_MONOMER or MetaCyc_GHGC_2333_MONOMER or MetaCyc_GHGC_2719_MONOMER or MetaCyc_GHGC_3524_MONOMER or MetaCyc_GHGC_3757_MONOMER or MetaCyc_GHGC_3824_MONOMER or MetaCyc_GHGC_3825_MONOMER or MetaCyc_GHGC_3995_MONOMER or MetaCyc_GHGC_4638_MONOMER.
- H(+) + a cis,cis-delta7,25-3-oxo-C44:2-[acp] + NADPH <=> a cis,cis-delta7,25-3-hydroxyC44:2-[acp] + NADP(+) in the intracellular. MNXR64056_i (EC 1.1.1.100), encoded by MetaCyc_GHGC_208_MONOMER or MetaCyc_GHGC_1810_MONOMER or MetaCyc_GHGC_1930_MONOMER or MetaCyc_GHGC_2333_MONOMER or MetaCyc_GHGC_2719_MONOMER or MetaCyc_GHGC_3524_MONOMER or MetaCyc_GHGC_3757_MONOMER or MetaCyc_GHGC_3824_MONOMER or MetaCyc_GHGC_3825_MONOMER or MetaCyc_GHGC_3995_MONOMER or MetaCyc_GHGC_4638_MONOMER.
- H(+) + NADPH + a 3-oxo-docosapentaenoyl [acp] <=> NADP(+) + 3R-hydroxy-docosapentaenoyl [acp] in the intracellular. MNXR62742_i (EC 1.1.1.100), encoded by MetaCyc_GHGC_208_MONOMER or MetaCyc_GHGC_1810_MONOMER or MetaCyc_GHGC_1930_MONOMER or MetaCyc_GHGC_2333_MONOMER or MetaCyc_GHGC_2719_MONOMER or MetaCyc_GHGC_3524_MONOMER or MetaCyc_GHGC_3757_MONOMER or MetaCyc_GHGC_3824_MONOMER or MetaCyc_GHGC_3825_MONOMER or MetaCyc_GHGC_3995_MONOMER or MetaCyc_GHGC_4638_MONOMER.
- (S)-2,3,4,5-tetrahydrodipicolinate(2-) + NADP(+) + H2O <=> (4S)-4-hydroxy-2,3,4,5-tetrahydro-(2S)-dipicolinate + NADPH + H(+) in the intracellular. RXN-14014, encoded by MetaCyc_GHGC_1551_MONOMER.
- H(+) + a 3-oxo-cis-Δ9-hexadecenoyl-[acp] + NADPH <=> a 3R-hydroxy cis Δ9-hexadecenoyl-[acp] + NADP(+) in the intracellular. MNXR20969_i (EC 1.1.1.100), encoded by MetaCyc_GHGC_208_MONOMER or MetaCyc_GHGC_1810_MONOMER or MetaCyc_GHGC_1930_MONOMER or MetaCyc_GHGC_2333_MONOMER or MetaCyc_GHGC_2719_MONOMER or MetaCyc_GHGC_3524_MONOMER or MetaCyc_GHGC_3757_MONOMER or MetaCyc_GHGC_3824_MONOMER or MetaCyc_GHGC_3825_MONOMER or MetaCyc_GHGC_3995_MONOMER or MetaCyc_GHGC_4638_MONOMER.
- a 3R-hydroxy cis Δ9-hexadecenoyl-[acp] <=> a trans-Δ3-cis-Δ9-hexadecenoyl-[acp] + H2O in the intracellular. MNXR20970_i (EC 4.2.1.59), no gene assigned.
- H(+) + NADPH + 3-oxo-eicosatrienoyl-CoA <=> NADP(+) + 3-hydroxy-eicosatrienoyl-CoA in the intracellular. MNXR62733_i (EC 1.1.1.100), encoded by MetaCyc_GHGC_208_MONOMER or MetaCyc_GHGC_1810_MONOMER or MetaCyc_GHGC_1930_MONOMER or MetaCyc_GHGC_2333_MONOMER or MetaCyc_GHGC_2719_MONOMER or MetaCyc_GHGC_3524_MONOMER or MetaCyc_GHGC_3757_MONOMER or MetaCyc_GHGC_3824_MONOMER or MetaCyc_GHGC_3825_MONOMER or MetaCyc_GHGC_3995_MONOMER or MetaCyc_GHGC_4638_MONOMER.
- H(+) + NADPH + an acetoacetyl-[acp] <=> NADP(+) + a (R)-3-hydroxybutanoyl-[acp] in the intracellular. MNXR23861_i (EC 1.1.1.100), encoded by MetaCyc_GHGC_208_MONOMER or MetaCyc_GHGC_1810_MONOMER or MetaCyc_GHGC_1930_MONOMER or MetaCyc_GHGC_2333_MONOMER or MetaCyc_GHGC_2719_MONOMER or MetaCyc_GHGC_3524_MONOMER or MetaCyc_GHGC_3757_MONOMER or MetaCyc_GHGC_3824_MONOMER or MetaCyc_GHGC_3825_MONOMER or MetaCyc_GHGC_3995_MONOMER or MetaCyc_GHGC_4638_MONOMER.
- H2O + a crotonyl-[acp] <=> a (R)-3-hydroxybutanoyl-[acp] in the intracellular. MNXR20006_i (EC 4.2.1.59), no gene assigned.
- H(+) + a cis,cis-delta11,23-3-oxo-C42:2-[acp] + NADPH <=> a cis,cis-delta11,23-3-hydroxyC42:2-[acp] + NADP(+) in the intracellular. MNXR64075_i (EC 1.1.1.100), encoded by MetaCyc_GHGC_208_MONOMER or MetaCyc_GHGC_1810_MONOMER or MetaCyc_GHGC_1930_MONOMER or MetaCyc_GHGC_2333_MONOMER or MetaCyc_GHGC_2719_MONOMER or MetaCyc_GHGC_3524_MONOMER or MetaCyc_GHGC_3757_MONOMER or MetaCyc_GHGC_3824_MONOMER or MetaCyc_GHGC_3825_MONOMER or MetaCyc_GHGC_3995_MONOMER or MetaCyc_GHGC_4638_MONOMER.
- NADPH + a trans-2,trans-4-dienoyl-CoA <=> NADP(+) + a trans-3-enoyl-CoA in the intracellular. MNXR22202_i (EC 1.3.1.34), encoded by MetaCyc_GHGC_3619_MONOMER.
- H(+) + NADP(+) + a trans-3-enoyl-CoA <=> a 2-trans-4-cis-dienoyl-CoA + NADPH in the intracellular. MNXR22954_i (EC 1.3.1.34), encoded by MetaCyc_GHGC_3619_MONOMER.
- H(+) + a cis,cis-delta5,17-3-oxo-C36:2-[acp] + NADPH <=> a cis,cis-delta5,17-3-hydroxyC36:2[acp] + NADP(+) in the intracellular. MNXR64058_i (EC 1.1.1.100), encoded by MetaCyc_GHGC_208_MONOMER or MetaCyc_GHGC_1810_MONOMER or MetaCyc_GHGC_1930_MONOMER or MetaCyc_GHGC_2333_MONOMER or MetaCyc_GHGC_2719_MONOMER or MetaCyc_GHGC_3524_MONOMER or MetaCyc_GHGC_3757_MONOMER or MetaCyc_GHGC_3824_MONOMER or MetaCyc_GHGC_3825_MONOMER or MetaCyc_GHGC_3995_MONOMER or MetaCyc_GHGC_4638_MONOMER.
- H(+) + a cis,cis-delta17,35-3-oxo-C54:2-[acp] + NADPH <=> a cis,cis-delta17,35-3-hydroxyC54:2-[acp] + NADP(+) in the intracellular. MNXR64025_i (EC 1.1.1.100), encoded by MetaCyc_GHGC_208_MONOMER or MetaCyc_GHGC_1810_MONOMER or MetaCyc_GHGC_1930_MONOMER or MetaCyc_GHGC_2333_MONOMER or MetaCyc_GHGC_2719_MONOMER or MetaCyc_GHGC_3524_MONOMER or MetaCyc_GHGC_3757_MONOMER or MetaCyc_GHGC_3824_MONOMER or MetaCyc_GHGC_3825_MONOMER or MetaCyc_GHGC_3995_MONOMER or MetaCyc_GHGC_4638_MONOMER.
- H(+) + H(+) + apo-4'-lycopenoate + NADPH <=> apo-4'-lycopenal + H2O + NADP(+) in the intracellular. MNXR62516_i (EC 1.2.1.-), encoded by MetaCyc_GHGC_1302_MONOMER or MetaCyc_GHGC_2293_MONOMER or MetaCyc_GHGC_2771_MONOMER or MetaCyc_GHGC_3523_MONOMER.
- H(+) + trans-Δ2, cis-Δ4-decadienoyl-CoA + NADPH <=> NADP(+) + trans-dec-2-enoyl-CoA in the intracellular. MNXR20300_i (EC 1.3.1.34), encoded by MetaCyc_GHGC_3619_MONOMER.
- H(+) + a cis,cis-delta9,21-3-oxo-C40:2-[acp] + NADPH <=> a cis,cis-delta9,21-3-hydroxyC40:2-[acp] + NADP(+) in the intracellular. MNXR64037_i (EC 1.1.1.100), encoded by MetaCyc_GHGC_208_MONOMER or MetaCyc_GHGC_1810_MONOMER or MetaCyc_GHGC_1930_MONOMER or MetaCyc_GHGC_2333_MONOMER or MetaCyc_GHGC_2719_MONOMER or MetaCyc_GHGC_3524_MONOMER or MetaCyc_GHGC_3757_MONOMER or MetaCyc_GHGC_3824_MONOMER or MetaCyc_GHGC_3825_MONOMER or MetaCyc_GHGC_3995_MONOMER or MetaCyc_GHGC_4638_MONOMER.
- H(+) + a cis,cis-delta13,31-3-oxo-C50:2-[acp] + NADPH <=> a cis,cis-delta13,31-3-hydroxy C50:2-[acp] + NADP(+) in the intracellular. MNXR64011_i (EC 1.1.1.100), encoded by MetaCyc_GHGC_208_MONOMER or MetaCyc_GHGC_1810_MONOMER or MetaCyc_GHGC_1930_MONOMER or MetaCyc_GHGC_2333_MONOMER or MetaCyc_GHGC_2719_MONOMER or MetaCyc_GHGC_3524_MONOMER or MetaCyc_GHGC_3757_MONOMER or MetaCyc_GHGC_3824_MONOMER or MetaCyc_GHGC_3825_MONOMER or MetaCyc_GHGC_3995_MONOMER or MetaCyc_GHGC_4638_MONOMER.
- 1-pyrroline-3-hydroxy-5-carboxylate + NADP(+) + 2 H2O <=> NADPH + H(+) + 4-hydroxy-L-glutamate: C5H8NO5 in the intracellular. RXN-14050, encoded by MetaCyc_GHGC_354_MONOMER.
- H(+) + a 3-oxo-cis-Δ5-dodecenoyl-[acp] + NADPH <=> a 3R-hydroxy cis Δ5-dodecenoyl-[acp] + NADP(+) in the intracellular. MNXR24130_i (EC 1.1.1.100), encoded by MetaCyc_GHGC_208_MONOMER or MetaCyc_GHGC_1810_MONOMER or MetaCyc_GHGC_1930_MONOMER or MetaCyc_GHGC_2333_MONOMER or MetaCyc_GHGC_2719_MONOMER or MetaCyc_GHGC_3524_MONOMER or MetaCyc_GHGC_3757_MONOMER or MetaCyc_GHGC_3824_MONOMER or MetaCyc_GHGC_3825_MONOMER or MetaCyc_GHGC_3995_MONOMER or MetaCyc_GHGC_4638_MONOMER.
- a trans-Δ3-cis-Δ5-dodecenoyl-[acp] + H2O <=> a 3R-hydroxy cis Δ5-dodecenoyl-[acp] in the intracellular. MNXR24131_i (EC 4.2.1.59), no gene assigned.
- H(+) + aldehyde + NADPH <=> NADP(+) + a primary alcohol in the intracellular. primary_alcohol:NADP+ oxidoreductase (EC 1.1.1.2, 1.1.1.71), encoded by MetaCyc_GHGC_212_MONOMER or MetaCyc_GHGC_822_MONOMER or MetaCyc_GHGC_2273_MONOMER or MetaCyc_GHGC_4348_MONOMER.
- a primary alcohol + phosphate <=> phosphate monoester (0) + H2O in the intracellular. phosphate-monoester phosphohydrolase (EC 3.1.3.1, 3.1.3.2), encoded by MetaCyc_GHGC_2930_MONOMER or MetaCyc_GHGC_4323_MONOMER or MetaCyc_GHGC_4515_MONOMER.
- H(+) + fatty acid anion + a primary alcohol <=> carboxylic ester + H2O in the intracellular. Carboxylic-ester hydrolase (EC 3.1.1.1), encoded by MetaCyc_GHGC_961_MONOMER or MetaCyc_GHGC_3615_MONOMER or MetaCyc_GHGC_5116_MONOMER.
- H2O + glycerol 1-phosphodiester <=> H(+) + sn-glycerol 3-phosphate(2-) + a primary alcohol in the intracellular. Glycerophosphodiester glycerophosphohydrolase (EC 3.1.4.46), encoded by MetaCyc_GHGC_605_MONOMER or MetaCyc_GHGC_3195_MONOMER or MetaCyc_GHGC_3454_MONOMER or MetaCyc_GHGC_4144_MONOMER or MetaCyc_GHGC_5396_MONOMER.
- H2O + acetyl ester <=> H(+) + acetate + a primary alcohol in the intracellular. Acetic-ester acetylhydrolase (EC 3.1.1.6), encoded by MetaCyc_GHGC_1235_MONOMER or MetaCyc_GHGC_3103_MONOMER.
- H2O + NAD(+) + a primary alcohol <=> H(+) + NADH(2-) + alkyl hydroperoxide in the intracellular. MNXR62107_i (EC 1.8.1.-), encoded by MetaCyc_GHGC_390_MONOMER or MetaCyc_GHGC_391_MONOMER.
- H(+) + NADH(2-) + a crotonyl-[acp] <=> a butyryl-[acp] + NAD(+) in the intracellular. MNXR23948_i (EC 1.3.1.9), encoded by MetaCyc_GHGC_1225_MONOMER.
- H(+) + NADH(2-) + a trans dodec-2-enoyl-[acp] <=> a dodecanoyl-[acp] + NAD(+) in the intracellular. MNXR23952_i (EC 1.3.1.9), encoded by MetaCyc_GHGC_1225_MONOMER.
- H(+) + NADH(2-) + a trans hex-2-enoyl-[acp] <=> a hexanoyl-[acp] + NAD(+) in the intracellular. MNXR23949_i (EC 1.3.1.9), encoded by MetaCyc_GHGC_1225_MONOMER.
- H(+) + NADH(2-) + a trans tetradec-2-enoyl-[acp] <=> a myristoyl-[acp] + NAD(+) in the intracellular. MNXR23953_i (EC 1.3.1.9), encoded by MetaCyc_GHGC_1225_MONOMER.
- H(+) + NADH(2-) + a trans-2-enoyl-[acyl-carrier protein] <=> NAD(+) + acyl-[acyl-carrier protein] in the intracellular. acyl-[acyl-carrier-protein]:NAD+ oxidoreductase (EC 1.3.1.9), encoded by MetaCyc_GHGC_1225_MONOMER.
- H(+) + NADH(2-) + 3-methoxy-4-hydroxyphenylglycolaldehyde <=> 3-methoxy-4-hydroxyphenylglycol + NAD(+) in the intracellular. MNXR21100_i (EC 1.1.1.1), encoded by MetaCyc_GHGC_822_MONOMER or MetaCyc_GHGC_2273_MONOMER or MetaCyc_GHGC_4348_MONOMER.
- H(+) + NADH(2-) + 3-dehydrocholate <=> isocholate + NAD(+) in the intracellular. MNXR21503_i, no gene assigned.
- CoA + 3-methyl-2-oxobutanoate + NAD(+) <=> NADH(2-) + CO(2) + isobutyryl-CoA in the intracellular. 3-methyl-2-oxobutanoate:NAD+ oxidoreductase (CoA-mehtylpropanoylating) (EC 1.2.1.25), encoded by MetaCyc_GHGC_4136_MONOMER.
- CO(2) + an acetoacetyl-[acp] + holo-[acyl-carrier protein] <=> acetyl-[acyl-carrier protein] + a malonyl-[acp] in the intracellular. MNXR47463_i (EC 2.3.1.41), no gene assigned.
- H(+) + holo-[acyl-carrier protein] + malonyl-CoA <=> CoA + a malonyl-[acp] in the intracellular. MNXR62017_i (EC 2.3.1.39), encoded by MetaCyc_GHGC_3826_MONOMER.
- a cis-Δ3-decenoyl-[acp] + a malonyl-[acp] <=> a 3-oxo-cis-Δ5-dodecenoyl-[acp] + CO(2) + holo-[acyl-carrier protein] in the intracellular. MNXR37931_i, encoded by MetaCyc_GHGC_3158_MONOMER.
- 1-palmitoyl-sn-glycerol 3-phosphate + a palmitoyl-[acp] <=> dipalmitoyl phosphatidate + holo-[acyl-carrier protein] in the intracellular. MNXR38007_i (EC 2.3.1.51), no gene assigned.
- H(+) + a reduced hydrogenase 3 + CO(2) <=> an oxidized hydrogenase 3 + formate in the intracellular. MNXR22038_i, encoded by MetaCyc_GHGC_602_MONOMER or MetaCyc_GHGC_603_MONOMER or MetaCyc_GHGC_3539_MONOMER or MetaCyc_GHGC_3542_MONOMER.
- 2 H(+) + a reduced hydrogenase 3 <=> an oxidized hydrogenase 3 + H2 in the intracellular. MNXR62576_i, no gene assigned.
- 2 H(+) + reduced ferredoxin <=> oxidized ferredoxin + H2 in the intracellular. hydrogen:ferredoxin oxidoreductase (EC 1.12.7.2, 1.12.99.-), no gene assigned.
- H(+) + CO(2) + reduced ferredoxin <=> oxidized ferredoxin + H2O + carbon monoxide in the intracellular. MNXR57132_i (EC 1.2.7.4), no gene assigned.
- CoA + a [methyl-Co(III) corrinoid Fe-S protein] + carbon monoxide <=> acetyl-CoA(4-) + a [Co(I) corrinoid Fe-S protein] in the intracellular. MNXR61853_i (EC 2.3.1.169), no gene assigned.
- 5-methyltetrahydrofolate(2-) + a [Co(I) corrinoid Fe-S protein] <=> (6S)-5,6,7,8-tetrahydrofolate + a [methyl-Co(III) corrinoid Fe-S protein] in the intracellular. MNXR20546_i (EC 2.1.1.258), no gene assigned.
- (6S)-5,6,7,8-tetrahydrofolate + N-formylmethionyl-tRNA(fMet) <=> 10-formyltetrahydrofolate(2-) + L-methionyl-tRNA(fMet) in the intracellular. MNXR62026_i (EC 2.1.2.9), encoded by MetaCyc_GHGC_3187_MONOMER or MetaCyc_GHGC_3840_MONOMER.
- a [glycine-cleavage complex H protein] N6-aminomethyldihydrolipoyl-L-lysine + (6S)-5,6,7,8-tetrahydrofolate <=> a [glycine-cleavage complex H protein] N6-dihydrolipoyl-L-lysine + NH4(+) + (6R)-5,10-methylenetetrahydrofolate in the intracellular. MNXR20390_i (EC 2.1.2.10), encoded by MetaCyc_GHGC_4203_MONOMER.
- H(+) + NADH(2-) + a [glycine-cleavage complex H protein] N6-lipoyl-L-lysine <=> a [glycine-cleavage complex H protein] N6-dihydrolipoyl-L-lysine + NAD(+) in the intracellular. MNXR23378_i (EC 1.8.1.4), no gene assigned.
- H(+) + NADH(2-) + 3-methylthiopropanal <=> 3-methylthiopropanol + NAD(+) in the intracellular. MNXR22914_i (EC 1.1.1.1), encoded by MetaCyc_GHGC_822_MONOMER or MetaCyc_GHGC_2273_MONOMER or MetaCyc_GHGC_4348_MONOMER.
- H(+) + NADH(2-) + ketone <=> a secondary alcohol + NAD(+) in the intracellular. Secondary_alcohol:NAD+ oxidoreductase (EC 1.1.1.1, 1.1.1.-), encoded by MetaCyc_GHGC_212_MONOMER or MetaCyc_GHGC_822_MONOMER or MetaCyc_GHGC_2273_MONOMER or MetaCyc_GHGC_4348_MONOMER.
- H2O + fatty aldehyde + NAD(+) <=> 2 H(+) + NADH(2-) + a straight chain 2,3,4-saturated fatty acid in the intracellular. MNXR64148_i (EC 1.2.1.-), no gene assigned.
- diphosphate(3-) + AMP + a straight chain 2,3,4-saturated fatty acyl CoA <=> CoA + ATP + a straight chain 2,3,4-saturated fatty acid in the intracellular. MNXR64149_i (EC 6.2.1.-), encoded by MetaCyc_GHGC_902_MONOMER or MetaCyc_GHGC_1102_MONOMER or MetaCyc_GHGC_1900_MONOMER or MetaCyc_GHGC_1952_MONOMER or MetaCyc_GHGC_2898_MONOMER or MetaCyc_GHGC_3374_MONOMER or MetaCyc_GHGC_3600_MONOMER or MetaCyc_GHGC_4530_MONOMER.
- H(+) + NADH(2-) + a [pyruvate dehydrogenase E2 protein] N6-lipoyl-L-lysine <=> a [pyruvate dehydrogenase E2 protein] N6-dihydrolipoyl-L-lysine + NAD(+) in the intracellular. MNXR24110_i (EC 1.8.1.4), encoded by MetaCyc_GHGC_3945_MONOMER or MetaCyc_GHGC_3946_MONOMER or MetaCyc_GHGC_3947_MONOMER.
- CoA + a [pyruvate dehydrogenase E2 protein] N6-S-acetyldihydrolipoyl-L-lysine <=> a [pyruvate dehydrogenase E2 protein] N6-dihydrolipoyl-L-lysine + acetyl-CoA(4-) in the intracellular. MNXR24111_i (EC 2.3.1.12), encoded by MetaCyc_GHGC_3945_MONOMER or MetaCyc_GHGC_3946_MONOMER or MetaCyc_GHGC_3947_MONOMER.